Escherichia coli str. K-12 substr. MG1655 (cnapy-org/metabolic-pathway-maps): Alternate Carbon Metabolism
Organism: Escherichia coli str. K-12 substr. MG1655
131 reactions and 129 genes.

1. 2-dehydro-D-gluconate reductase (NADH) (2DGLCNRx)
   2-Dehydro-D-gluconate + H+ + NADH => D-Gluconate + NAD+  (cytosol)
   Genes: ghrB

2. 5-dehydro-D-gluconate reductase (5DGLCNR), EC 1.1.1, 1.1.1.69
   5-Dehydro-D-gluconate + H+ + NADPH <=> D-Gluconate + NADP+  (cytosol)
   Genes: idnO

3. Gluconokinase (GNK), EC 2.7.1.12
   ATP + D-Gluconate => 6-Phospho-D-gluconate + ADP + H+  (cytosol)
   Genes: idnK or gntK

4. 2-dehydro-D-gluconate reductase (NADPH) (2DGLCNRy), EC 1.1.1.215
   2-Dehydro-D-gluconate + H+ + NADPH => D-Gluconate + NADP+  (cytosol)
   Genes: ghrB

5. 3-hydroxycinnamate hydroxylase (3HCINNMH), EC 1.14.13.127
   3-hydroxycinnamic acid + H+ + NADH + O2 => 2,3-dihydroxicinnamic acid + H2O + NAD+  (cytosol)
   Genes: mhpA

6. 2,3-dihydroxycinnamate 1,2-dioxygenase (DHCINDO_1), EC 1.13.11.16
   2,3-dihydroxicinnamic acid + O2 => 2-hydroxy-6-ketononatrienedioate  (cytosol)
   Genes: mhpB

7. 2-hydroxy-6-ketononotrienedioate hydrolase (HKNTDH_1), EC 3.7.1.14
   H2O + 2-hydroxy-6-ketononatrienedioate => Fumarate + 2 H+ + 2-Oxopent-4-enoate  (cytosol)
   Genes: mhpC

8. 2-oxopent-4-enoate hydratase (OP4ENH), EC 4.2.1.80
   H2O + 2-Oxopent-4-enoate => 4-Hydroxy-2-oxopentanoate  (cytosol)
   Genes: mhpD

9. 4-hydroxy-2-oxopentanoate aldolase (HOPNTAL), EC 4.1.2, 4.1.2.n4, 4.1.3.39
   4-Hydroxy-2-oxopentanoate => Acetaldehyde + Pyruvate  (cytosol)
   Genes: mhpE

10. Acetaldehyde dehydrogenase (acetylating) (ACALD), EC 1.2.1.10
   Acetaldehyde + CoA + NAD+ => Acetyl-CoA + H+ + NADH  (cytosol)
   Genes: mhpF

11. Acetyl-CoA:acetoacetyl-CoA transferase (ACACCT), EC 2.8.3.8, 2.8.3.9
   Acetoacetate + Acetyl-CoA => Acetoacetyl-CoA + Acetate  (cytosol)
   Genes: atoA and atoD

12. Acetyl-CoA:butyrate-CoA transferase (BUTCT), EC 2.8.3.8
   Acetyl-CoA + Butyrate (n-C4:0) => Acetate + Butanoyl-CoA  (cytosol)
   Genes: atoA and atoD

13. Fatty acid oxidation (Butanoyl-CoA ) (FAO4)
   Butanoyl-CoA + FAD + H2O + NAD+ => Acetoacetyl-CoA + FADH2 + H+ + NADH  (cytosol)
   Genes: fadE and fadB

14. Aldehyde dehydrogenase (acetaldehyde, NAD) (ALDD2x), EC 1.2.1.3, 1.2.1.5
   Acetaldehyde + H2O + NAD+ => Acetate + 2 H+ + NADH  (cytosol)
   Genes: puuC

15. 2-dehydro-3-deoxy-6-phosphogalactonate aldolase (DDPGALA), EC 4.1.2.21, 4.1.2.55
   2-Dehydro-3-deoxy-D-galactonate 6-phosphate <=> Glyceraldehyde 3-phosphate + Pyruvate  (cytosol)
   Genes: b3692

16. Tagatose-bisphosphate aldolase (TGBPA), EC 4.1.2.40
   D-Tagatose 1,6-biphosphate <=> Dihydroxyacetone phosphate + Glyceraldehyde 3-phosphate  (cytosol)
   Genes: (kbaY and kbaZ) or (gatY and gatZ)

17. L-fuculose 1-phosphate aldolase (FCLPA), EC 4.1.2.17
   L-Fuculose 1-phosphate <=> Dihydroxyacetone phosphate + L-Lactaldehyde  (cytosol)
   Genes: fucA or ygbL

18. Glycerol-3-phosphate dehydrogenase (NADP) (G3PD2), EC 1.1.1.94
   Glycerol 3-phosphate + NADP+ <=> Dihydroxyacetone phosphate + H+ + NADPH  (cytosol)
   Genes: gpsA

19. Rhamnulose-1-phosphate aldolase (RMPA), EC 4.1.2.19
   L-Rhamnulose 1-phosphate <=> Dihydroxyacetone phosphate + L-Lactaldehyde  (cytosol)
   Genes: rhaD

20. Lactaldehyde dehydrogenase (LCADi_copy1), EC 1.2.1.22
   H2O + L-Lactaldehyde + NAD+ <=> 2 H+ + L-Lactate + NADH  (cytosol)
   Genes: puuC or aldA or frmA or aldB

21. Lactaldehyde dehydrogenase (LCADi_copy2), EC 1.2.1.22
   H2O + L-Lactaldehyde + NAD+ => 2 H+ + L-Lactate + NADH  (cytosol)
   Genes: adhE

22. Lacaldehyde reductase (S-propane-1,2-diol forming) (LCARS), EC 1.1.1.77
   H+ + L-Lactaldehyde + NADH <=> (S)-Propane-1,2-diol + NAD+  (cytosol)
   Genes: fucO

23. Methylisocitrate lyase (MCITL2), EC 4.1.3.30
   Methylisocitrate <=> Pyruvate + Succinate  (cytosol)
   Genes: prpB

24. Propanoyl-CoA: succinate CoA-transferase (PPCSCT), EC 2.8.3.1
   Propanoyl-CoA + Succinate => Propionate (n-C3:0) + Succinyl-CoA  (cytosol)
   Genes: scpC

25. Acetate-CoA ligase (ADP-forming) (ACCOAL), EC 6.2.1.13
   ATP + CoA + Propionate (n-C3:0) => ADP + Phosphate + Propanoyl-CoA  (cytosol)
   Genes: prpE

26. 2-methylcitrate synthase (MCITS), EC 2.3.3.5
   H2O + Oxaloacetate + Propanoyl-CoA => 2-Methylcitrate + CoA + H+  (cytosol)
   Genes: prpC

27. 2-methylcitrate dehydratase (MCITD), EC 4.2.1.79
   2-Methylcitrate => Cis-2-Methylaconitate + H2O  (cytosol)
   Genes: prpD

28. 2-methylisocitrate dehydratase (MICITDr), EC 4.2.1.99
   Cis-2-Methylaconitate + H2O => Methylisocitrate  (cytosol)
   Genes: acnA or acnB

29. Phosphate acetyltransferase (PTA2), EC 2.3.1.222, 2.3.1.8
   Phosphate + Propanoyl-CoA => CoA + Propanoyl phosphate  (cytosol)
   Genes: pta

30. Propionate kinase (PPAKr), EC 2.7.2.15
   ADP + Propanoyl phosphate <=> ATP + Propionate (n-C3:0)  (cytosol)
   Genes: tdcD

31. Methylmalonyl-CoA mutase (MMM2), EC 5.4.99.2
   Succinyl-CoA => (R)-Methylmalonyl-CoA  (cytosol)
   Genes: scpA

32. Methylmalonyl-CoA epimerase (MME), EC 5.1.99.1
   (R)-Methylmalonyl-CoA <=> (S)-Methylmalonyl-CoA  (cytosol)

33. Methylmalonyl-CoA decarboxylase (MMCD), EC 4.1.1.41, 4.1.1.9
   H+ + (S)-Methylmalonyl-CoA => CO2 + Propanoyl-CoA  (cytosol)
   Genes: scpB

34. 3-(3-hydroxy-phenyl)propionate hydroxylase (3HPPPNH), EC 1.14.13.127
   3-(3-hydroxy-phenyl)propionate + H+ + NADH + O2 => 3-(2,3-Dihydroxyphenyl)propanoate + H2O + NAD+  (cytosol)
   Genes: mhpA

35. 2,3-dihydroxypheylpropionate 1,2-dioxygenase (HPPPNDO_1), EC 1.13.11.16
   3-(2,3-Dihydroxyphenyl)propanoate + O2 => 2-Hydroxy-6-oxonona-2,4-diene-1,9-dioate  (cytosol)
   Genes: mhpB

36. 2-hydroxy-6-ketonona-2,4-dienedioic acid hydrolase (HKNDDH_1), EC 3.7.1.14
   H2O + 2-Hydroxy-6-oxonona-2,4-diene-1,9-dioate => 2 H+ + 2-Oxopent-4-enoate + Succinate  (cytosol)
   Genes: mhpC

37. Arabinose-5-phosphate isomerase (A5PISO), EC 5.3.1.13
   D-Ribulose 5-phosphate <=> D-Arabinose 5-phosphate  (cytosol)

38. Arbutin 6-phosphate glucohydrolase (AB6PGH), EC 3.2.1.86
   Arbutin 6-phosphate + H2O => D-Glucose 6-phosphate + Hydroquinone  (cytosol)
   Genes: bglA

39. Phosphoglucomutase (PGMT), EC 5.4.2.2, 5.4.2.5, 5.4.2.8
   D-Glucose 1-phosphate <=> D-Glucose 6-phosphate  (cytosol)
   Genes: pgm or yqaB

40. Alpha,alpha-trehalose-phosphate synthase (UDP-forming) (TRE6PS), EC 2.4.1.15
   D-Glucose 6-phosphate + UDPglucose => H+ + Alpha,alpha'-Trehalose 6-phosphate + UDP  (cytosol)
   Genes: otsA

41. Trehalose-6-phosphate hydrolase (TRE6PH), EC 3.2.1.122, 3.2.1.93
   H2O + Alpha,alpha'-Trehalose 6-phosphate => D-Glucose 6-phosphate + D-Glucose  (cytosol)
   Genes: treC

42. Trehalose-phosphatase (TRE6PP), EC 3.1.3.12
   H2O + Alpha,alpha'-Trehalose 6-phosphate => Phosphate + Trehalose  (cytosol)
   Genes: otsB

43. Alpha,alpha-trehalase (TREH), EC 3.2.1.28
   H2O + Trehalose => 2 D-Glucose  (cytosol)
   Genes: treF

44. N-Acetylneuraminate lyase (ACNML), EC 4.1.3.3
   N-Acetylneuraminate => N-Acetyl-D-mannosamine + Pyruvate  (cytosol)
   Genes: nanA

45. N-acetylglucosamine-6-phosphate deacetylase (AGDC), EC 3.5.1.25
   N-Acetyl-D-glucosamine 6-phosphate + H2O => Acetate + D-Glucosamine 6-phosphate  (cytosol)
   Genes: nagA

46. Glucosamine-6-phosphate deaminase (G6PDA), EC 3.5.99.6
   D-Glucosamine 6-phosphate + H2O => D-Fructose 6-phosphate + Ammonium  (cytosol)
   Genes: nagB

47. Mannitol-1-phosphate 5-dehydrogenase (M1PD), EC 1.1.1.17
   D-Mannitol 1-phosphate + NAD+ <=> D-Fructose 6-phosphate + H+ + NADH  (cytosol)
   Genes: mtlD

48. Mannose-6-phosphate isomerase (MAN6PI), EC 5.3.1.8
   D-Mannose 6-phosphate <=> D-Fructose 6-phosphate  (cytosol)
   Genes: manA

49. Sorbitol-6-phosphate dehydrogenase (SBTPD), EC 1.1.1.140
   NAD+ + D-Sorbitol 6-phosphate <=> D-Fructose 6-phosphate + H+ + NADH  (cytosol)
   Genes: srlD

50. Alcohol dehydrogenase (glycerol) (ALCD19), EC 1.1.1.21, 1.1.1.72
   D-Glyceraldehyde + H+ + NADH <=> Glycerol + NAD+  (cytosol)
   Genes: frmA

51. Glycerol dehydrogenase (GLYCDx), EC 1.1.1.6
   Glycerol + NAD+ => Dihydroxyacetone + H+ + NADH  (cytosol)
   Genes: gldA

52. Dihydroxyacetone phosphotransferase (DHAPT), EC 2.7.1.121
   Dihydroxyacetone + Phosphoenolpyruvate => Dihydroxyacetone phosphate + Pyruvate  (cytosol)
   Genes: ptsI and dhaK and ptsH and dhaL and dhaM

53. Glycerol kinase (GLYK), EC 2.7.1.30
   ATP + Glycerol => ADP + Glycerol 3-phosphate + H+  (cytosol)
   Genes: glpK

54. Altronate hydrolase (ALTRH), EC 4.2.1.7
   D-Altronate => 2-Dehydro-3-deoxy-D-gluconate + H2O  (cytosol)
   Genes: uxaA

55. 2-dehydro-3-deoxygluconokinase (DDGLK), EC 2.7.1.178, 2.7.1.45
   2-Dehydro-3-deoxy-D-gluconate + ATP => 2-Dehydro-3-deoxy-D-gluconate 6-phosphate + ADP + H+  (cytosol)
   Genes: kdgK

56. L-arabinose isomerase (ARAI), EC 5.3.1.4, 5.3.1.5
   L-Arabinose <=> L-Ribulose  (cytosol)
   Genes: araA

57. L-ribulokinase (L-ribulose) (RBK_L1), EC 2.7.1.16
   ATP + L-Ribulose => ADP + H+ + L-Ribulose 5-phosphate  (cytosol)
   Genes: araB

58. L-ribulose-phosphate 4-epimerase (RBP4E), EC 5.1.3.4
   L-Ribulose 5-phosphate <=> D-Xylulose 5-phosphate  (cytosol)
   Genes: sgbE or araD or ulaF

59. Cinnamate dioxygenase (CINNDO), EC 1.14.12.19
   Trans-Cinnamate + H+ + NADH + O2 => Cis-3-(3-carboxyethenyl)-3,5-cyclohexadiene-1,2-diol + NAD+  (cytosol)
   Genes: hcaE and hcaD and hcaF and hcaC

60. 2,3-dihydroxycinnamate dehydrogenase (DHCIND), EC 1.3.1.87
   Cis-3-(3-carboxyethenyl)-3,5-cyclohexadiene-1,2-diol + NAD+ => 2,3-dihydroxicinnamic acid + H+ + NADH  (cytosol)
   Genes: hcaB

61. 2,5-diketo-D-gluconate reductase (DKGLCNR1)
   2,5-diketo-D-gluconate + H+ + NADPH => 2-Dehydro-L-gulonate + NADP+  (cytosol)
   Genes: dkgB or dkgA

62. 2-dehydro-L-gulonate reductase (NADH) (2DGULRx)
   2-Dehydro-L-gulonate + H+ + NADH => L-Idonate + NAD+  (cytosol)
   Genes: ghrB

63. L-idonate 5-dehydrogenase (IDOND), EC 1.1.1.264, 1.1.1.366
   5-Dehydro-D-gluconate + H+ + NADH <=> L-Idonate + NAD+  (cytosol)
   Genes: idnD

64. 2-dehydro-L-gulonate reductase (NADPH) (2DGULRy)
   2-Dehydro-L-gulonate + H+ + NADPH => L-Idonate + NADP+  (cytosol)
   Genes: ghrB

65. 2,5-diketo-D-gluconate reductase (NADH) (DKGLCNR2x)
   2,5-diketo-D-gluconate + H+ + NADH => 5-Dehydro-D-gluconate + NAD+  (cytosol)
   Genes: ghrB

66. L-indonate 5-dehydrogenase (NADP) (IDOND2), EC 1.1.1.264
   5-Dehydro-D-gluconate + H+ + NADPH => L-Idonate + NADP+  (cytosol)
   Genes: idnD

67. 2,5-diketo-D-gluconate reductase (NADPH) (DKGLCNR2y), EC 1.1.1, 1.1.1.215
   2,5-diketo-D-gluconate + H+ + NADPH => 5-Dehydro-D-gluconate + NADP+  (cytosol)
   Genes: ghrB

68. 2,3 dioxo-L-gulonate reductase (DOGULNR), EC 1.1.1.130
   2,3-Dioxo-L-gulonate + H+ + NADH => 3-Dehydro-L-gulonate + NAD+  (cytosol)
   Genes: yiaK

69. L-fucose isomerase (FCI), EC 5.3.1.3
   L-Fucose <=> L-fuculose  (cytosol)
   Genes: fucI

70. L-fuculokinase (FCLK), EC 2.7.1.51
   ATP + L-fuculose => ADP + L-Fuculose 1-phosphate + H+  (cytosol)
   Genes: fucK

71. Beta-fructofuranosidase (FFSD), EC 3.2.1.26
   H2O + Sucrose 6-phosphate => D-Fructose + D-Glucose 6-phosphate  (cytosol)

72. Xylose isomerase (XYLI2i)
   D-Fructose => D-Glucose  (cytosol)
   Genes: xylA

73. Fructose-1-phosphate kinase (FRUK), EC 2.7.1.56
   ATP + D-Fructose 1-phosphate => ADP + D-Fructose 1,6-bisphosphate + H+  (cytosol)
   Genes: fruK

74. Galactarate dehydratase (GALCTD), EC 4.2.1.42
   D-Galactarate => 5-Dehydro-4-deoxy-D-glucarate + H2O  (cytosol)
   Genes: garD

75. 5-dehydro-4-deoxyglucarate aldolase (GLCRAL), EC 4.1.2.20
   5-Dehydro-4-deoxy-D-glucarate => 2-Hydroxy-3-oxopropanoate + Pyruvate  (cytosol)
   Genes: garL

76. Hydroxypyruvate isomerase (HPYRI), EC 5.3.1.22
   Hydroxypyruvate <=> 2-Hydroxy-3-oxopropanoate  (cytosol)
   Genes: hyi

77. Galactonate dehydratase (GALCTND), EC 4.2.1.140, 4.2.1.6
   D-Galactonate => 2-Dehydro-3-deoxy-D-galactonate + H2O  (cytosol)
   Genes: b3692

78. 2-dehydro-3-deoxygalactonokinase (DDGALK), EC 2.7.1.178, 2.7.1.58
   2-Dehydro-3-deoxy-D-galactonate + ATP => 2-Dehydro-3-deoxy-D-galactonate 6-phosphate + ADP + H+  (cytosol)
   Genes: dgoK

79. A-galactosidase (melibiose) (GALS3), EC 3.2.1.22
   H2O + Melibiose => D-Galactose + D-Glucose  (cytosol)
   Genes: melA

80. Galactokinase (GALKr), EC 2.7.1.6
   ATP + D-Galactose <=> ADP + Alpha-D-Galactose 1-phosphate + H+  (cytosol)
   Genes: galK or wcaK

81. UDPglucose--hexose-1-phosphate uridylyltransferase (UGLT), EC 2.7.7.12
   Alpha-D-Galactose 1-phosphate + UDPglucose <=> D-Glucose 1-phosphate + UDPgalactose  (cytosol)
   Genes: galT

82. UTP-glucose-1-phosphate uridylyltransferase (irreversible) (GALUi_copy1), EC 2.7.7.64, 2.7.7.9
   D-Glucose 1-phosphate + H+ + UTP <=> Diphosphate + UDPglucose  (cytosol)
   Genes: galU

83. UDPglucose 4-epimerase (UDPG4E), EC 5.1.3.2
   UDPglucose <=> UDPgalactose  (cytosol)
   Genes: galE

84. UTP-glucose-1-phosphate uridylyltransferase (irreversible) (GALUi_copy2), EC 2.7.7.64, 2.7.7.9
   D-Glucose 1-phosphate + H+ + UTP => Diphosphate + UDPglucose  (cytosol)
   Genes: galU or galF

85. Maltodextrin phosphorylase (maltopentaose) (MLTP1), EC 2.4.1.1
   Maltopentaose + Phosphate <=> D-Glucose 1-phosphate + Maltotetraose  (cytosol)
   Genes: malP

86. Maltodextrin phosphorylase (maltohexaose) (MLTP2), EC 2.4.1.1
   Maltohexaose + Phosphate <=> D-Glucose 1-phosphate + Maltopentaose  (cytosol)
   Genes: malP

87. Maltodextrin phosphorylase (maltoheptaose) (MLTP3), EC 2.4.1.1
   Maltoheptaose + Phosphate <=> D-Glucose 1-phosphate + Maltohexaose  (cytosol)
   Genes: malP

88. Amylomaltase (maltohexaose) (AMALT4), EC 2.4.1.25
   Maltose + Maltohexaose => D-Glucose + Maltoheptaose  (cytosol)
   Genes: malQ

89. Maltodextrin glucosidase (maltoheptaose) (MLTG5), EC 3.2.1.20
   H2O + Maltoheptaose => D-Glucose + Maltohexaose  (cytosol)
   Genes: malZ

90. Maltodextrin glucosidase (maltohexaose) (MLTG4), EC 3.2.1.20
   H2O + Maltohexaose => D-Glucose + Maltopentaose  (cytosol)
   Genes: malZ

91. Amylomaltase (maltopentaose) (AMALT3), EC 2.4.1.25
   Maltose + Maltopentaose => D-Glucose + Maltohexaose  (cytosol)
   Genes: malQ

92. Maltodextrin glucosidase (maltopentaose) (MLTG3), EC 3.2.1.20, 3.2.1.74
   H2O + Maltopentaose => D-Glucose + Maltotetraose  (cytosol)
   Genes: malZ

93. Amylomaltase (maltotetraose) (AMALT2), EC 2.4.1.25
   Maltose + Maltotetraose => D-Glucose + Maltopentaose  (cytosol)
   Genes: malQ

94. Maltodextrin glucosidase (maltotetraose) (MLTG2)
   H2O + Maltotetraose => D-Glucose + Maltotriose  (cytosol)
   Genes: malZ

95. Amylomaltase (maltotriose) (AMALT1), EC 2.4.1.25
   Maltose + Maltotriose => D-Glucose + Maltotetraose  (cytosol)
   Genes: malQ

96. Maltodextrin glucosidase (maltotriose) (MLTG1), EC 3.2.1.20
   H2O + Maltotriose => D-Glucose + Maltose  (cytosol)
   Genes: malZ

97. Glucarate dehydratase (GLCRD), EC 4.2.1.40
   D-Glucarate => 5-Dehydro-4-deoxy-D-glucarate + H2O  (cytosol)
   Genes: gudD or gudX

98. Galactitol-1-phosphate dehydrogenase (GLTPD), EC 1.1.1.251, 1.1.1.
   Galactitol 1-phosphate + NAD+ <=> H+ + NADH + D-Tagatose 6-phosphate  (cytosol)
   Genes: gatD

99. Phosphofructokinase (PFK_2), EC 2.7.1.11, 2.7.1.144, 2.7.1.56
   ATP + D-Tagatose 6-phosphate => ADP + H+ + D-Tagatose 1,6-biphosphate  (cytosol)
   Genes: pfkB or fruK or (kbaY and kbaZ)

100. Glucuronate isomerase (D-glucuronate) (GUI1), EC 5.3.1.12
   D-Glucuronate <=> D-Fructuronate  (cytosol)
   Genes: uxaC

101. Mannonate oxidoreductase (MANAO), EC 1.1.1.57
   D-Mannonate + NAD+ <=> D-Fructuronate + H+ + NADH  (cytosol)
   Genes: uxuB

102. Glucuronate isomerase (D-galacturonate) (GUI2), EC 5.3.1.12
   D-Galacturonate <=> D-Tagaturonate  (cytosol)
   Genes: uxaC

103. Tagaturonate reductase (TAGURr), EC 1.1.1.58
   D-Altronate + NAD+ <=> H+ + NADH + D-Tagaturonate  (cytosol)
   Genes: uxaB

104. Hydroxypyruvate reductase (NADH) (HPYRRx), EC 1.1.1.26, 1.1.1.29, 1.1.1.81
   H+ + Hydroxypyruvate + NADH => (R)-Glycerate + NAD+  (cytosol)
   Genes: ghrA or ghrB

105. Hydroxypyruvate reductase (NADPH) (HPYRRy), EC 1.1.1, 1.1.1.79, 1.1.1.81
   H+ + Hydroxypyruvate + NADPH => (R)-Glycerate + NADP+  (cytosol)
   Genes: ghrA or ghrB

106. 3-keto-L-gulonate 6-phosphate decarboxylase (KG6PDC), EC 4.1.1.85
   3-keto-L-gulonate-6-phosphate + H+ => CO2 + L-Xylulose 5-phosphate  (cytosol)
   Genes: ulaD or sgbH

107. L-xylulose 5-phosphate 3-epimerase (X5PL3E), EC 5.-.-.-, 5.1.3.22
   L-Xylulose 5-phosphate => L-Ribulose 5-phosphate  (cytosol)
   Genes: ulaE

108. B-galactosidase (LACZ), EC 3.2.1.108, 3.2.1.23
   H2O + Lactose => D-Galactose + D-Glucose  (cytosol)
   Genes: lacZ or bglX

109. D-mannonate hydrolyase (MNNH), EC 4.2.1.8
   D-Mannonate => 2-Dehydro-3-deoxy-D-gluconate + H2O  (cytosol)
   Genes: uxuA

110. 2-Oxobutanoate formate lyase (OBTFL), EC 2.3.1, 2.3.1.54
   2-Oxobutanoate + CoA => Formate + Propanoyl-CoA  (cytosol)
   Genes: tdcE or (pflA and pflB)

111. Phenethylamine oxidase (PEAMNO), EC 1.4.3.21, 1.4.3.22, 1.4.3.4
   H2O + O2 + Phenethylamine => Hydrogen peroxide + Ammonium + Phenylacetaldehyde  (cytosol)
   Genes: tynA

112. Aldehyde dehydrogenase (phenylacetaldehyde, NAD) (ALDD19xr), EC 1.2.1.39, 1.2.1.5
   H2O + NAD+ + Phenylacetaldehyde => 2 H+ + NADH + Phenylacetic acid  (cytosol)
   Genes: feaB

113. Phenylacetate-CoA ligase (PACCOAL), EC 6.2.1.30
   ATP + CoA + Phenylacetic acid => AMP + Phenylacetyl-CoA + Diphosphate  (cytosol)
   Genes: paaK

114. Phosphoglycolate phosphatase (PGLYCP), EC 3.1.3.18
   2-Phosphoglycolate + H2O => Glycolate + Phosphate  (cytosol)
   Genes: gph

115. Glycolate oxidase (GLYCTO2)
   Glycolate + Ubiquinone-8 => Glyoxylate + Ubiquinol-8  (cytosol)
   Genes: glcD and b2978

116. Glycolate oxidase (GLYCTO3)
   Glycolate + Menaquinone 8 => Glyoxylate + Menaquinol 8  (cytosol)
   Genes: glcD and b2978

117. Glycolate oxidase (GLYCTO4)
   2-Demethylmenaquinone 8 + Glycolate => 2-Demethylmenaquinol 8 + Glyoxylate  (cytosol)
   Genes: glcD and b2978

118. Phosphomannomutase (PMANM), EC 5.4.2.8
   D-Mannose 1-phosphate <=> D-Mannose 6-phosphate  (cytosol)
   Genes: cpsG

119. Phosphopentomutase (PPM), EC 5.4.2, 5.4.2.2, 5.4.2.7
   Alpha-D-Ribose 1-phosphate <=> Alpha-D-Ribose 5-phosphate  (cytosol)
   Genes: deoB or yhfW

120. Phosphopentomutase 2 (deoxyribose) (PPM2), EC 5.4.2.7
   2-Deoxy-D-ribose 1-phosphate <=> 2-Deoxy-D-ribose 5-phosphate  (cytosol)
   Genes: deoB

121. Deoxyribose-phosphate aldolase (DRPA), EC 4.1.2.4
   2-Deoxy-D-ribose 5-phosphate => Acetaldehyde + Glyceraldehyde 3-phosphate  (cytosol)
   Genes: deoC

122. Phenylpropanoate Dioxygenase (PPPNDO), EC 1.14.12.19
   H+ + NADH + O2 + Phenylpropanoate => Cis-3-(3-carboxyethyl)-3,5-cyclohexadiene-1,2-diol + NAD+  (cytosol)
   Genes: hcaE and hcaD and hcaF and hcaC

123. 2,3-dihydroxyphenylpropionate dehydrogenase (DHPPD), EC 1.3.1.87
   Cis-3-(3-carboxyethyl)-3,5-cyclohexadiene-1,2-diol + NAD+ => 3-(2,3-Dihydroxyphenyl)propanoate + H+ + NADH  (cytosol)
   Genes: hcaB

124. Ribokinase (RBK), EC 2.7.1.15
   ATP + D-Ribose => ADP + H+ + Alpha-D-Ribose 5-phosphate  (cytosol)
   Genes: rbsK

125. L-rhamnose isomerase (RMI), EC 5.3.1.14
   L-Rhamnose <=> L-Rhamnulose  (cytosol)
   Genes: rhaA

126. Rhamnulokinase (RMK), EC 2.7.1.5
   ATP + L-Rhamnulose => ADP + H+ + L-Rhamnulose 1-phosphate  (cytosol)
   Genes: rhaB

127. L(+)-tartrate dehydratase (TARTD), EC 4.2.1.32
   L-tartrate => H2O + Oxaloacetate  (cytosol)
   Genes: ttdB and ttdA

128. Taurine dioxygenase (TAUDO), EC 1.14.11.17
   2-Oxoglutarate + O2 + Taurine => Aminoacetaldehyde + CO2 + H+ + Sulfite + Succinate  (cytosol)
   Genes: tauD

129. Alpha,alpha-trehalase (TREHe), EC 3.2.1.28
   H2O + Trehalose => 2 D-Glucose  (extracellular space)
   Genes: treA

130. Xylose isomerase (XYLI1), EC 5.3.1.5
   D-Xylose <=> D-Xylulose  (cytosol)
   Genes: xylA

131. Xylulokinase (XYLK), EC 2.7.1.17
   ATP + D-Xylulose => ADP + H+ + D-Xylulose 5-phosphate  (cytosol)
   Genes: xylB

Genes: ghrB, mhpA, idnO, bglA, atoA, atoD, mhpF, prpE, nanA, nagA, frmA, feaB, puuC, uxaA, malQ, araA, hcaE, hcaD, hcaF, hcaC, dgoK, kdgK, b3692, ptsI, dhaK, ptsH, dhaL, dhaM, hcaB, mhpB, dkgB, dkgA, yiaK, deoC, fadE, fadB, fucI, fucK, fucA, ygbL, fruK, gpsA, nagB, garD, galK, wcaK, melA, galU, galF, garL, gudD, gudX, gatD, gldA, glcD, b2978, glpK, idnK, gntK, uxaC, mhpC, mhpE, hyi, ghrA, idnD, ulaD, sgbH, lacZ, bglX, aldA, aldB, adhE, fucO, mtlD, manA, uxuB, prpD, prpB, prpC, acnA, acnB, malZ, malP, scpB, scpA, uxuA, tdcE, pflA, pflB, mhpD, paaK, tynA, pfkB, kbaY, kbaZ, gph, pgm, yqaB, cpsG, tdcD, scpC, deoB, yhfW, pta, rbsK, araB, sgbE, araD, ulaF, rhaA, rhaB, rhaD, srlD, uxaB, ttdB, ttdA, tauD, gatY, gatZ, treC, otsB, otsA, treF, treA, galE, galT, ulaE, xylA, xylB